A KEGG organism pathway
Organism: Mixta theicola (Prokaryotes > Bacteria > Enterobacteria > Mixta) (part 1 of 9)
Derived from the reference map by orthology, which does not show that the pathway is active here.

Reaction sequence 1:
Step 1: Acetyl-[acyl-carrier protein] + Malonyl-[acyl-carrier protein] <=> Acetoacetyl-[acp]. Acetyl-[acyl-carrier protein] + Malonyl-[acyl-carrier protein] <=> Acetoacetyl-[acp] + CO2 + Acyl-carrier protein (R04355, EC 2.3.1.179, 2.3.1.41). Catalysed by 3-oxoacyl-[acyl-carrier-protein] synthase I: fabB (C7M52_00702); 3-oxoacyl-[acyl-carrier-protein] synthase II: fabF_1 (C7M52_01084), fabF_2 (C7M52_01863).
Step 2: Acetoacetyl-[acp] <=> (3R)-3-Hydroxybutanoyl-[acyl-carrier protein]. (3R)-3-Hydroxybutanoyl-[acyl-carrier protein] + NADP+ <=> Acetoacetyl-[acp] + NADPH + H+ (R04533, EC 1.1.1.100). Catalysed by 3-oxoacyl-[acyl-carrier protein] reductase: fabG_5 (C7M52_01086), fabG_6 (C7M52_01865), fabG_7 (C7M52_02640).
Step 3: (3R)-3-Hydroxybutanoyl-[acyl-carrier protein] <=> But-2-enoyl-[acyl-carrier protein]. (3R)-3-Hydroxybutanoyl-[acyl-carrier protein] <=> But-2-enoyl-[acyl-carrier protein] + H2O (R04428, EC 4.2.1.59). Catalysed by 3-hydroxyacyl-[acyl-carrier protein] dehydratase / trans-2-decenoyl-[acyl-carrier protein] isomerase: fabA (C7M52_01966); 3-hydroxyacyl-[acyl-carrier-protein] dehydratase: fabZ (C7M52_02578).
Step 4: But-2-enoyl-[acyl-carrier protein] <=> Butyryl-[acp]. Butyryl-[acp] + NAD+ <=> But-2-enoyl-[acyl-carrier protein] + NADH + H+ (R04429, EC 1.3.1.9). Catalysed by enoyl-[acyl-carrier protein] reductase I: fabI (C7M52_01357). Alternatively: Butyryl-[acp] + NADP+ <=> But-2-enoyl-[acyl-carrier protein] + NADPH + H+ (R04430, EC 1.3.1.10). Catalysed by enoyl-[acyl-carrier protein] reductase I: fabI.
Step 5: Butyryl-[acp] + Malonyl-[acyl-carrier protein] <=> 3-Oxohexanoyl-[acp]. Butyryl-[acp] + Malonyl-[acyl-carrier protein] <=> 3-Oxohexanoyl-[acp] + CO2 + Acyl-carrier protein (R04952, EC 2.3.1.179, 2.3.1.41). Catalysed by 3-oxoacyl-[acyl-carrier-protein] synthase I: fabB; 3-oxoacyl-[acyl-carrier-protein] synthase II: fabF_1, fabF_2.
Step 6: 3-Oxohexanoyl-[acp] <=> (3R)-3-Hydroxyhexanoyl-[acyl-carrier protein]. (3R)-3-Hydroxyhexanoyl-[acyl-carrier protein] + NADP+ <=> 3-Oxohexanoyl-[acp] + NADPH + H+ (R04953, EC 1.1.1.100). Catalysed by 3-oxoacyl-[acyl-carrier protein] reductase: fabG_5, fabG_6, fabG_7.
Step 7: (3R)-3-Hydroxyhexanoyl-[acyl-carrier protein] <=> trans-Hex-2-enoyl-[acp]. (3R)-3-Hydroxyhexanoyl-[acyl-carrier protein] <=> trans-Hex-2-enoyl-[acp] + H2O (R04954, EC 4.2.1.59). Catalysed by 3-hydroxyacyl-[acyl-carrier protein] dehydratase / trans-2-decenoyl-[acyl-carrier protein] isomerase: fabA; 3-hydroxyacyl-[acyl-carrier-protein] dehydratase: fabZ.
Step 8: trans-Hex-2-enoyl-[acp] <=> Hexanoyl-[acp]. Hexanoyl-[acp] + NAD+ <=> trans-Hex-2-enoyl-[acp] + NADH + H+ (R04955, EC 1.3.1.9). Catalysed by enoyl-[acyl-carrier protein] reductase I: fabI. Alternatively: Hexanoyl-[acp] + NADP+ <=> trans-Hex-2-enoyl-[acp] + NADPH + H+ (R04956, EC 1.3.1.10). Catalysed by enoyl-[acyl-carrier protein] reductase I: fabI.
Step 9: Hexanoyl-[acp] + Malonyl-[acyl-carrier protein] <=> 3-Oxooctanoyl-[acp]. Hexanoyl-[acp] + Malonyl-[acyl-carrier protein] <=> 3-Oxooctanoyl-[acp] + CO2 + Acyl-carrier protein (R04957, EC 2.3.1.179, 2.3.1.41). Catalysed by 3-oxoacyl-[acyl-carrier-protein] synthase I: fabB; 3-oxoacyl-[acyl-carrier-protein] synthase II: fabF_1, fabF_2.
Step 10: 3-Oxooctanoyl-[acp] <=> (3R)-3-Hydroxyoctanoyl-[acyl-carrier protein]. (3R)-3-Hydroxyoctanoyl-[acyl-carrier protein] + NADP+ <=> 3-Oxooctanoyl-[acp] + NADPH + H+ (R04536, EC 1.1.1.100). Catalysed by 3-oxoacyl-[acyl-carrier protein] reductase: fabG_5, fabG_6, fabG_7.
Step 11: (3R)-3-Hydroxyoctanoyl-[acyl-carrier protein] <=> trans-Oct-2-enoyl-[acp]. (3R)-3-Hydroxyoctanoyl-[acyl-carrier protein] <=> trans-Oct-2-enoyl-[acp] + H2O (R04537, EC 4.2.1.59). Catalysed by 3-hydroxyacyl-[acyl-carrier protein] dehydratase / trans-2-decenoyl-[acyl-carrier protein] isomerase: fabA; 3-hydroxyacyl-[acyl-carrier-protein] dehydratase: fabZ.
Step 12: trans-Oct-2-enoyl-[acp] <=> Octanoyl-[acp]. Octanoyl-[acp] + NAD+ <=> trans-Oct-2-enoyl-[acp] + NADH + H+ (R04958, EC 1.3.1.9). Catalysed by enoyl-[acyl-carrier protein] reductase I: fabI. Alternatively: Octanoyl-[acp] + NADP+ <=> trans-Oct-2-enoyl-[acp] + NADPH + H+ (R04959, EC 1.3.1.10). Catalysed by enoyl-[acyl-carrier protein] reductase I: fabI.
Step 13: Octanoyl-[acp] + Malonyl-[acyl-carrier protein] <=> 3-Oxodecanoyl-[acp]. Octanoyl-[acp] + Malonyl-[acyl-carrier protein] <=> 3-Oxodecanoyl-[acp] + CO2 + Acyl-carrier protein (R04960, EC 2.3.1.179, 2.3.1.41). Catalysed by 3-oxoacyl-[acyl-carrier-protein] synthase I: fabB; 3-oxoacyl-[acyl-carrier-protein] synthase II: fabF_1, fabF_2.
Step 14: 3-Oxodecanoyl-[acp] <=> (3R)-3-Hydroxydecanoyl-[acyl-carrier protein]. (3R)-3-Hydroxydecanoyl-[acyl-carrier protein] + NADP+ <=> 3-Oxodecanoyl-[acp] + NADPH (R04534, EC 1.1.1.100). Catalysed by 3-oxoacyl-[acyl-carrier protein] reductase: fabG_5, fabG_6, fabG_7.
Step 15: (3R)-3-Hydroxydecanoyl-[acyl-carrier protein] <=> trans-Dec-2-enoyl-[acp]. (3R)-3-Hydroxydecanoyl-[acyl-carrier protein] <=> trans-Dec-2-enoyl-[acp] + H2O (R04535, EC 4.2.1.59). Catalysed by 3-hydroxyacyl-[acyl-carrier protein] dehydratase / trans-2-decenoyl-[acyl-carrier protein] isomerase: fabA; 3-hydroxyacyl-[acyl-carrier-protein] dehydratase: fabZ.
Step 16: trans-Dec-2-enoyl-[acp] <=> Decanoyl-[acp]. Decanoyl-[acp] + NAD+ <=> trans-Dec-2-enoyl-[acp] + NADH + H+ (R04961, EC 1.3.1.9). Catalysed by enoyl-[acyl-carrier protein] reductase I: fabI. Alternatively: Decanoyl-[acp] + NADP+ <=> trans-Dec-2-enoyl-[acp] + NADPH + H+ (R04962, EC 1.3.1.10). Catalysed by enoyl-[acyl-carrier protein] reductase I: fabI.
Step 17: Decanoyl-[acp] + Malonyl-[acyl-carrier protein] <=> 3-Oxododecanoyl-[acp]. Decanoyl-[acp] + Malonyl-[acyl-carrier protein] <=> 3-Oxododecanoyl-[acp] + CO2 + Acyl-carrier protein (R04963, EC 2.3.1.179, 2.3.1.41). Catalysed by 3-oxoacyl-[acyl-carrier-protein] synthase I: fabB; 3-oxoacyl-[acyl-carrier-protein] synthase II: fabF_1, fabF_2.
Step 18: 3-Oxododecanoyl-[acp] <=> (3R)-3-Hydroxydodecanoyl-[acyl-carrier protein]. (3R)-3-Hydroxydodecanoyl-[acyl-carrier protein] + NADP+ <=> 3-Oxododecanoyl-[acp] + NADPH + H+ (R04964, EC 1.1.1.100). Catalysed by 3-oxoacyl-[acyl-carrier protein] reductase: fabG_5, fabG_6, fabG_7.
Step 19: (3R)-3-Hydroxydodecanoyl-[acyl-carrier protein] <=> trans-Dodec-2-enoyl-[acp]. (3R)-3-Hydroxydodecanoyl-[acyl-carrier protein] <=> trans-Dodec-2-enoyl-[acp] + H2O (R04965, EC 4.2.1.59). Catalysed by 3-hydroxyacyl-[acyl-carrier protein] dehydratase / trans-2-decenoyl-[acyl-carrier protein] isomerase: fabA; 3-hydroxyacyl-[acyl-carrier-protein] dehydratase: fabZ.
Step 20: trans-Dodec-2-enoyl-[acp] <=> Dodecanoyl-[acyl-carrier protein]. Dodecanoyl-[acyl-carrier protein] + NAD+ <=> trans-Dodec-2-enoyl-[acp] + NADH + H+ (R04724, EC 1.3.1.9). Catalysed by enoyl-[acyl-carrier protein] reductase I: fabI. Alternatively: Dodecanoyl-[acyl-carrier protein] + NADP+ <=> trans-Dodec-2-enoyl-[acp] + NADPH + H+ (R04725, EC 1.3.1.10). Catalysed by enoyl-[acyl-carrier protein] reductase I: fabI.
Step 21: Dodecanoyl-[acyl-carrier protein] + Malonyl-[acyl-carrier protein] <=> 3-Oxotetradecanoyl-[acp]. Dodecanoyl-[acyl-carrier protein] + Malonyl-[acyl-carrier protein] <=> 3-Oxotetradecanoyl-[acp] + CO2 + Acyl-carrier protein (R04726, EC 2.3.1.179, 2.3.1.41). Catalysed by 3-oxoacyl-[acyl-carrier-protein] synthase I: fabB; 3-oxoacyl-[acyl-carrier-protein] synthase II: fabF_1, fabF_2.
Step 22: 3-Oxotetradecanoyl-[acp] <=> (3R)-3-Hydroxytetradecanoyl-[acyl-carrier protein]. (3R)-3-Hydroxytetradecanoyl-[acyl-carrier protein] + NADP+ <=> 3-Oxotetradecanoyl-[acp] + NADPH + H+ (R04566, EC 1.1.1.100). Catalysed by 3-oxoacyl-[acyl-carrier protein] reductase: fabG_5, fabG_6, fabG_7.
Step 23: (3R)-3-Hydroxytetradecanoyl-[acyl-carrier protein] <=> trans-Tetradec-2-enoyl-[acp]. (3R)-3-Hydroxytetradecanoyl-[acyl-carrier protein] <=> trans-Tetradec-2-enoyl-[acp] + H2O (R04568, EC 4.2.1.59). Catalysed by 3-hydroxyacyl-[acyl-carrier protein] dehydratase / trans-2-decenoyl-[acyl-carrier protein] isomerase: fabA; 3-hydroxyacyl-[acyl-carrier-protein] dehydratase: fabZ.
Step 24: trans-Tetradec-2-enoyl-[acp] <=> Tetradecanoyl-[acp]. Tetradecanoyl-[acp] + NAD+ <=> trans-Tetradec-2-enoyl-[acp] + NADH + H+ (R04966, EC 1.3.1.9). Catalysed by enoyl-[acyl-carrier protein] reductase I: fabI. Alternatively: Tetradecanoyl-[acp] + NADP+ <=> trans-Tetradec-2-enoyl-[acp] + NADPH + H+ (R04967, EC 1.3.1.10). Catalysed by enoyl-[acyl-carrier protein] reductase I: fabI.
Step 25: Tetradecanoyl-[acp] + Malonyl-[acyl-carrier protein] <=> 3-Oxohexadecanoyl-[acp]. Tetradecanoyl-[acp] + Malonyl-[acyl-carrier protein] <=> 3-Oxohexadecanoyl-[acp] + CO2 + Acyl-carrier protein (R04968, EC 2.3.1.179, 2.3.1.41). Catalysed by 3-oxoacyl-[acyl-carrier-protein] synthase I: fabB; 3-oxoacyl-[acyl-carrier-protein] synthase II: fabF_1, fabF_2.
Step 26: 3-Oxohexadecanoyl-[acp] <=> (3R)-3-Hydroxypalmitoyl-[acyl-carrier protein]. (3R)-3-Hydroxypalmitoyl-[acyl-carrier protein] + NADP+ <=> 3-Oxohexadecanoyl-[acp] + NADPH + H+ (R04543, EC 1.1.1.100). Catalysed by 3-oxoacyl-[acyl-carrier protein] reductase: fabG_5, fabG_6, fabG_7.
Step 27: (3R)-3-Hydroxypalmitoyl-[acyl-carrier protein] <=> trans-Hexadec-2-enoyl-[acp]. (3R)-3-Hydroxypalmitoyl-[acyl-carrier protein] <=> trans-Hexadec-2-enoyl-[acp] + H2O (R04544, EC 4.2.1.59). Catalysed by 3-hydroxyacyl-[acyl-carrier protein] dehydratase / trans-2-decenoyl-[acyl-carrier protein] isomerase: fabA; 3-hydroxyacyl-[acyl-carrier-protein] dehydratase: fabZ.
Step 28: trans-Hexadec-2-enoyl-[acp] <=> Hexadecanoyl-[acp]. Hexadecanoyl-[acp] + NAD+ <=> trans-Hexadec-2-enoyl-[acp] + NADH + H+ (R04969, EC 1.3.1.9). Catalysed by enoyl-[acyl-carrier protein] reductase I: fabI. Alternatively: Hexadecanoyl-[acp] + NADP+ <=> trans-Hexadec-2-enoyl-[acp] + NADPH + H+ (R04970, EC 1.3.1.10). Catalysed by enoyl-[acyl-carrier protein] reductase I: fabI.

Reaction sequence 2 (genes listed for only part of it):
Step 1: Palmitoyl-CoA <=> trans-Hexadec-2-enoyl-CoA. Palmitoyl-CoA + FAD <=> trans-Hexadec-2-enoyl-CoA + FADH2 (R01279, EC 1.3.99.-). Catalysed by acyl-CoA dehydrogenase: fadE (C7M52_02511).
Step 2: trans-Hexadec-2-enoyl-CoA <=> (S)-3-Hydroxyhexadecanoyl-CoA. (S)-3-Hydroxyhexadecanoyl-CoA <=> trans-Hexadec-2-enoyl-CoA + H2O (R04738, EC 4.2.1.17). Catalysed by 3-hydroxyacyl-CoA dehydrogenase / enoyl-CoA hydratase / 3-hydroxybutyryl-CoA epimerase: fadJ (C7M52_00692); 3-hydroxyacyl-CoA dehydrogenase / enoyl-CoA hydratase / 3-hydroxybutyryl-CoA epimerase / enoyl-CoA isomerase: fadB (C7M52_03840).
Step 3: (S)-3-Hydroxyhexadecanoyl-CoA <=> 3-Oxopalmitoyl-CoA. (S)-3-Hydroxyhexadecanoyl-CoA + NAD+ <=> 3-Oxopalmitoyl-CoA + NADH + H+ (R04737, EC 1.1.1.35). Catalysed by 3-hydroxyacyl-CoA dehydrogenase / enoyl-CoA hydratase / 3-hydroxybutyryl-CoA epimerase: fadJ; 3-hydroxyacyl-CoA dehydrogenase / enoyl-CoA hydratase / 3-hydroxybutyryl-CoA epimerase / enoyl-CoA isomerase: fadB.
Step 4: 3-Oxopalmitoyl-CoA <=> Tetradecanoyl-CoA + Acetyl-CoA. Tetradecanoyl-CoA + Acetyl-CoA <=> CoA + 3-Oxopalmitoyl-CoA (R03991, EC 2.3.1.16). Catalysed by acetyl-CoA acyltransferase: fadI (C7M52_00691), fadA (C7M52_03839).
Step 5: Tetradecanoyl-CoA <=> trans-Tetradec-2-enoyl-CoA. Tetradecanoyl-CoA + FAD <=> trans-Tetradec-2-enoyl-CoA + FADH2 (R03990, EC 1.3.99.-). Catalysed by acyl-CoA dehydrogenase: fadE.
Step 6: trans-Tetradec-2-enoyl-CoA <=> (S)-3-Hydroxytetradecanoyl-CoA. (S)-3-Hydroxytetradecanoyl-CoA <=> trans-Tetradec-2-enoyl-CoA + H2O (R04740, EC 4.2.1.17). Catalysed by 3-hydroxyacyl-CoA dehydrogenase / enoyl-CoA hydratase / 3-hydroxybutyryl-CoA epimerase: fadJ; 3-hydroxyacyl-CoA dehydrogenase / enoyl-CoA hydratase / 3-hydroxybutyryl-CoA epimerase / enoyl-CoA isomerase: fadB.
Step 7: (S)-3-Hydroxytetradecanoyl-CoA <=> 3-Oxotetradecanoyl-CoA. (S)-3-Hydroxytetradecanoyl-CoA + NAD+ <=> 3-Oxotetradecanoyl-CoA + NADH (R04739, EC 1.1.1.35). Catalysed by 3-hydroxyacyl-CoA dehydrogenase / enoyl-CoA hydratase / 3-hydroxybutyryl-CoA epimerase: fadJ; 3-hydroxyacyl-CoA dehydrogenase / enoyl-CoA hydratase / 3-hydroxybutyryl-CoA epimerase / enoyl-CoA isomerase: fadB.
Step 8: 3-Oxotetradecanoyl-CoA <=> Lauroyl-CoA + Acetyl-CoA. Lauroyl-CoA + Acetyl-CoA <=> CoA + 3-Oxotetradecanoyl-CoA (R03858, EC 2.3.1.16). Catalysed by acetyl-CoA acyltransferase: fadI, fadA.
Step 9: Lauroyl-CoA <=> 2-trans-Dodecenoyl-CoA. Lauroyl-CoA + FAD <=> 2-trans-Dodecenoyl-CoA + FADH2 (R03857, EC 1.3.99.-). Catalysed by acyl-CoA dehydrogenase: fadE.
Step 10: 2-trans-Dodecenoyl-CoA <=> (S)-3-Hydroxydodecanoyl-CoA. (S)-3-Hydroxydodecanoyl-CoA <=> 2-trans-Dodecenoyl-CoA + H2O (R04170, EC 4.2.1.17). Catalysed by 3-hydroxyacyl-CoA dehydrogenase / enoyl-CoA hydratase / 3-hydroxybutyryl-CoA epimerase: fadJ; 3-hydroxyacyl-CoA dehydrogenase / enoyl-CoA hydratase / 3-hydroxybutyryl-CoA epimerase / enoyl-CoA isomerase: fadB.
Step 11: (S)-3-Hydroxydodecanoyl-CoA <=> 3-Oxododecanoyl-CoA. (S)-3-Hydroxydodecanoyl-CoA + NAD+ <=> 3-Oxododecanoyl-CoA + NADH + H+ (R04741, EC 1.1.1.35). Catalysed by 3-hydroxyacyl-CoA dehydrogenase / enoyl-CoA hydratase / 3-hydroxybutyryl-CoA epimerase: fadJ; 3-hydroxyacyl-CoA dehydrogenase / enoyl-CoA hydratase / 3-hydroxybutyryl-CoA epimerase / enoyl-CoA isomerase: fadB.
Step 12: 3-Oxododecanoyl-CoA <=> Decanoyl-CoA + Acetyl-CoA. Decanoyl-CoA + Acetyl-CoA <=> CoA + 3-Oxododecanoyl-CoA (R04742, EC 2.3.1.16). Catalysed by acetyl-CoA acyltransferase: fadI, fadA.
Step 13: Decanoyl-CoA <=> trans-Dec-2-enoyl-CoA. Decanoyl-CoA + FAD <=> trans-Dec-2-enoyl-CoA + FADH2 (R04754, EC 1.3.99.-). Catalysed by acyl-CoA dehydrogenase: fadE.
Step 14: trans-Dec-2-enoyl-CoA <=> (S)-Hydroxydecanoyl-CoA. (S)-Hydroxydecanoyl-CoA <=> trans-Dec-2-enoyl-CoA + H2O (R04744, EC 4.2.1.17). Catalysed by 3-hydroxyacyl-CoA dehydrogenase / enoyl-CoA hydratase / 3-hydroxybutyryl-CoA epimerase: fadJ; 3-hydroxyacyl-CoA dehydrogenase / enoyl-CoA hydratase / 3-hydroxybutyryl-CoA epimerase / enoyl-CoA isomerase: fadB.
Step 15: (S)-Hydroxydecanoyl-CoA <=> 3-Oxodecanoyl-CoA. Reaction R04743. No gene is listed for this step.
Step 16: 3-Oxodecanoyl-CoA <=> Octanoyl-CoA + Acetyl-CoA. Octanoyl-CoA + Acetyl-CoA <=> CoA + 3-Oxodecanoyl-CoA (R03778, EC 2.3.1.16). Catalysed by acetyl-CoA acyltransferase: fadI, fadA.
Step 17: Octanoyl-CoA <=> trans-Oct-2-enoyl-CoA. Octanoyl-CoA + FAD <=> trans-Oct-2-enoyl-CoA + FADH2 (R03777, EC 1.3.99.-). Catalysed by acyl-CoA dehydrogenase: fadE.
Step 18: trans-Oct-2-enoyl-CoA <=> (S)-3-Hydroxyoctanoyl-CoA. (S)-3-Hydroxyoctanoyl-CoA <=> trans-Oct-2-enoyl-CoA + H2O (R04746, EC 4.2.1.17). Catalysed by 3-hydroxyacyl-CoA dehydrogenase / enoyl-CoA hydratase / 3-hydroxybutyryl-CoA epimerase: fadJ; 3-hydroxyacyl-CoA dehydrogenase / enoyl-CoA hydratase / 3-hydroxybutyryl-CoA epimerase / enoyl-CoA isomerase: fadB.
Step 19: (S)-3-Hydroxyoctanoyl-CoA <=> 3-Oxooctanoyl-CoA. (S)-3-Hydroxyoctanoyl-CoA + NAD+ <=> 3-Oxooctanoyl-CoA + NADH + H+ (R04745, EC 1.1.1.35). Catalysed by 3-hydroxyacyl-CoA dehydrogenase / enoyl-CoA hydratase / 3-hydroxybutyryl-CoA epimerase: fadJ; 3-hydroxyacyl-CoA dehydrogenase / enoyl-CoA hydratase / 3-hydroxybutyryl-CoA epimerase / enoyl-CoA isomerase: fadB.
Step 20: 3-Oxooctanoyl-CoA <=> Hexanoyl-CoA + Acetyl-CoA. Hexanoyl-CoA + Acetyl-CoA <=> CoA + 3-Oxooctanoyl-CoA (R04747, EC 2.3.1.16). Catalysed by acetyl-CoA acyltransferase: fadI, fadA.
Step 21: Hexanoyl-CoA <=> trans-Hex-2-enoyl-CoA. Hexanoyl-CoA + FAD <=> trans-Hex-2-enoyl-CoA + FADH2 (R04751, EC 1.3.99.-). Catalysed by acyl-CoA dehydrogenase: fadE.
Step 22: trans-Hex-2-enoyl-CoA <=> (S)-Hydroxyhexanoyl-CoA. (S)-Hydroxyhexanoyl-CoA <=> trans-Hex-2-enoyl-CoA + H2O (R04749, EC 4.2.1.17). Catalysed by 3-hydroxyacyl-CoA dehydrogenase / enoyl-CoA hydratase / 3-hydroxybutyryl-CoA epimerase: fadJ; 3-hydroxyacyl-CoA dehydrogenase / enoyl-CoA hydratase / 3-hydroxybutyryl-CoA epimerase / enoyl-CoA isomerase: fadB.
Step 23: (S)-Hydroxyhexanoyl-CoA <=> 3-Oxohexanoyl-CoA. (S)-Hydroxyhexanoyl-CoA + NAD+ <=> 3-Oxohexanoyl-CoA + NADH + H+ (R04748, EC 1.1.1.35). Catalysed by 3-hydroxyacyl-CoA dehydrogenase / enoyl-CoA hydratase / 3-hydroxybutyryl-CoA epimerase: fadJ; 3-hydroxyacyl-CoA dehydrogenase / enoyl-CoA hydratase / 3-hydroxybutyryl-CoA epimerase / enoyl-CoA isomerase: fadB.
Step 24: 3-Oxohexanoyl-CoA <=> Butanoyl-CoA + Acetyl-CoA. Acetyl-CoA + Butanoyl-CoA <=> CoA + 3-Oxohexanoyl-CoA (R01177, EC 2.3.1.16). Catalysed by acetyl-CoA acyltransferase: fadI, fadA.
Step 25: Butanoyl-CoA <=> Crotonoyl-CoA. Butanoyl-CoA + FAD <=> FADH2 + Crotonoyl-CoA (R01175, EC 1.3.99.-). Catalysed by acyl-CoA dehydrogenase: fadE.
Step 26: Crotonoyl-CoA <=> (S)-3-Hydroxybutanoyl-CoA. (S)-3-Hydroxybutanoyl-CoA <=> Crotonoyl-CoA + H2O (R03026, EC 4.2.1.17). Catalysed by 3-hydroxyacyl-CoA dehydrogenase / enoyl-CoA hydratase / 3-hydroxybutyryl-CoA epimerase: fadJ; 3-hydroxyacyl-CoA dehydrogenase / enoyl-CoA hydratase / 3-hydroxybutyryl-CoA epimerase / enoyl-CoA isomerase: fadB.
Step 27: (S)-3-Hydroxybutanoyl-CoA <=> Acetoacetyl-CoA. (S)-3-Hydroxybutanoyl-CoA + NAD+ <=> Acetoacetyl-CoA + NADH + H+ (R01975, EC 1.1.1.35). Catalysed by 3-hydroxyacyl-CoA dehydrogenase / enoyl-CoA hydratase / 3-hydroxybutyryl-CoA epimerase: fadJ; 3-hydroxyacyl-CoA dehydrogenase / enoyl-CoA hydratase / 3-hydroxybutyryl-CoA epimerase / enoyl-CoA isomerase: fadB.
Step 28: Acetoacetyl-CoA <=> Acetyl-CoA. 2 Acetyl-CoA <=> CoA + Acetoacetyl-CoA (R00238, EC 2.3.1.16). Catalysed by acetyl-CoA acyltransferase: fadI, fadA.

Reaction sequence 3 (genes listed for only part of it):
Step 1: GTP <=> Formamidopyrimidine nucleoside triphosphate. GTP + H2O <=> Formamidopyrimidine nucleoside triphosphate (R00428, EC 3.5.4.16). Catalysed by GTP cyclohydrolase IA: folE (C7M52_00861).
Step 2: Formamidopyrimidine nucleoside triphosphate <=> 2,5-Diaminopyrimidine nucleoside triphosphate. Formamidopyrimidine nucleoside triphosphate + H2O <=> 2,5-Diaminopyrimidine nucleoside triphosphate + Formate (R05046, EC 3.5.4.16). Catalysed by GTP cyclohydrolase IA: folE.
Step 3: 2,5-Diaminopyrimidine nucleoside triphosphate <=> 2,5-Diamino-6-(5'-triphosphoryl-3',4'-trihydroxy-2'-oxopentyl)-amino-4-oxopyrimidine (R05048, EC 3.5.4.16). Catalysed by GTP cyclohydrolase IA: folE.
Step 4: 2,5-Diamino-6-(5'-triphosphoryl-3',4'-trihydroxy-2'-oxopentyl)-amino-4-oxopyrimidine <=> 7,8-Dihydroneopterin 3'-triphosphate. 7,8-Dihydroneopterin 3'-triphosphate + H2O <=> 2,5-Diamino-6-(5'-triphosphoryl-3',4'-trihydroxy-2'-oxopentyl)-amino-4-oxopyrimidine (R04639, EC 3.5.4.16). Catalysed by GTP cyclohydrolase IA: folE.
Step 5: 7,8-Dihydroneopterin 3'-triphosphate <=> Dihydroneopterin phosphate. 7,8-Dihydroneopterin 3'-triphosphate + H2O <=> Dihydroneopterin phosphate + Diphosphate (R04638, EC 3.6.1.67). Catalysed by dihydroneopterin triphosphate diphosphatase: nudB (C7M52_01178).
Step 6: Dihydroneopterin phosphate <=> 7,8-Dihydroneopterin. Reaction R04621. No gene is listed for this step.
  Alternative to steps 5-6: 7,8-Dihydroneopterin 3'-triphosphate <=> 7,8-Dihydroneopterin. 7,8-Dihydroneopterin 3'-triphosphate + 3 H2O <=> 7,8-Dihydroneopterin + 3 Orthophosphate (R04620, EC 3.1.3.1). Catalysed by alkaline phosphatase: phoA (C7M52_01135).
Step 7: 7,8-Dihydroneopterin <=> 6-(Hydroxymethyl)-7,8-dihydropterin. 7,8-Dihydroneopterin <=> Glycolaldehyde + 6-(Hydroxymethyl)-7,8-dihydropterin (R03504, EC 4.1.2.25). Catalysed by 7,8-dihydroneopterin aldolase/epimerase/oxygenase: folB (C7M52_00091).
Step 8: 6-(Hydroxymethyl)-7,8-dihydropterin <=> 6-Hydroxymethyl-7,8-dihydropterin diphosphate. ATP + 6-(Hydroxymethyl)-7,8-dihydropterin <=> AMP + 6-Hydroxymethyl-7,8-dihydropterin diphosphate (R03503, EC 2.7.6.3). Catalysed by 2-amino-4-hydroxy-6-hydroxymethyldihydropteridine diphosphokinase: folK (C7M52_02615).
Step 9: From the product of step 7: 6-(Hydroxymethyl)-7,8-dihydropterin <=> Dihydropteroate. 6-(Hydroxymethyl)-7,8-dihydropterin + 4-Aminobenzoate <=> Dihydropteroate + H2O (R03066, EC 2.5.1.15). Catalysed by dihydropteroate synthase: folP (C7M52_02982).
Step 10: From the product of step 8: 6-Hydroxymethyl-7,8-dihydropterin diphosphate <=> Dihydropteroate. 6-Hydroxymethyl-7,8-dihydropterin diphosphate + 4-Aminobenzoate <=> Diphosphate + Dihydropteroate (R03067, EC 2.5.1.15). Catalysed by dihydropteroate synthase: folP.
Step 11: Dihydropteroate <=> Dihydrofolate. ATP + Dihydropteroate + L-Glutamate <=> ADP + Orthophosphate + Dihydrofolate (R02237, EC 6.3.2.12, 6.3.2.17). Catalysed by dihydrofolate synthase / folylpolyglutamate synthase: folC (C7M52_00713).
Step 12: Dihydrofolate <=> Tetrahydrofolate. Tetrahydrofolate + NAD+ <=> Dihydrofolate + NADH + H+ (R00936, EC 1.5.1.3). Catalysed by dihydrofolate reductase: folA (C7M52_02726). Alternatively: Tetrahydrofolate + NADP+ <=> Dihydrofolate + NADPH + H+ (R00939, EC 1.5.1.3). Catalysed by dihydrofolate reductase: folA.

Reaction sequence 4:
Step 1: Acetyl-CoA + Oxaloacetate <=> Citrate. Citrate + CoA <=> Acetyl-CoA + H2O + Oxaloacetate (R00351, EC 2.3.3.1). Catalysed by citrate synthase: gltA (C7M52_02181).
Step 2: Citrate <=> Isocitrate. Citrate <=> cis-Aconitate + H2O (R01325, EC 4.2.1.3). Catalysed by aconitate hydratase: acnA (C7M52_01328); aconitate hydratase 2 / 2-methylisocitrate dehydratase: acnB_1 (C7M52_02643), acnB_2 (C7M52_02903). Then: Isocitrate <=> cis-Aconitate + H2O (R01900, EC 4.2.1.3). Catalysed by aconitate hydratase: acnA; aconitate hydratase 2 / 2-methylisocitrate dehydratase: acnB_1, acnB_2. Alternatively: Citrate <=> Isocitrate (R01324, EC 4.2.1.3). Catalysed by aconitate hydratase: acnA; aconitate hydratase 2 / 2-methylisocitrate dehydratase: acnB_1, acnB_2.
Step 3: Isocitrate <=> 2-Oxoglutarate. Isocitrate + NADP+ <=> Oxalosuccinate + NADPH + H+ (R01899, EC 1.1.1.42). Catalysed by isocitrate dehydrogenase: icd (C7M52_01812). Then: Oxalosuccinate <=> 2-Oxoglutarate + CO2 (R00268, EC 1.1.1.42). Catalysed by isocitrate dehydrogenase: icd. Alternatively: Isocitrate + NADP+ <=> 2-Oxoglutarate + CO2 + NADPH + H+ (R00267, EC 1.1.1.42). Catalysed by isocitrate dehydrogenase: icd.
Step 4: 2-Oxoglutarate + Enzyme N6-(lipoyl)lysine => [Dihydrolipoyllysine-residue succinyltransferase] S-succinyldihydrolipoyllysine. 2-Oxoglutarate + Thiamin diphosphate <=> 3-Carboxy-1-hydroxypropyl-ThPP + CO2 (R00621, EC 1.2.4.2). Catalysed by 2-oxoglutarate dehydrogenase E1 component: sucA (C7M52_02176). Then: 3-Carboxy-1-hydroxypropyl-ThPP + Enzyme N6-(lipoyl)lysine <=> [Dihydrolipoyllysine-residue succinyltransferase] S-succinyldihydrolipoyllysine + Thiamin diphosphate (R03316, EC 1.2.4.2). Catalysed by 2-oxoglutarate dehydrogenase E1 component: sucA. Alternatively: 2-Oxoglutarate + Enzyme N6-(lipoyl)lysine <=> [Dihydrolipoyllysine-residue succinyltransferase] S-succinyldihydrolipoyllysine + CO2 (R01700, EC 1.2.4.2). Catalysed by 2-oxoglutarate dehydrogenase E1 component: sucA.
Step 5: [Dihydrolipoyllysine-residue succinyltransferase] S-succinyldihydrolipoyllysine => Succinyl-CoA + Enzyme N6-(dihydrolipoyl)lysine. Succinyl-CoA + Enzyme N6-(dihydrolipoyl)lysine <=> CoA + [Dihydrolipoyllysine-residue succinyltransferase] S-succinyldihydrolipoyllysine (R02570, EC 2.3.1.61). Catalysed by 2-oxoglutarate dehydrogenase E2 component (dihydrolipoamide succinyltransferase): sucB (C7M52_02175).
Step 6: Enzyme N6-(dihydrolipoyl)lysine <=> Enzyme N6-(lipoyl)lysine. Enzyme N6-(dihydrolipoyl)lysine + NAD+ <=> Enzyme N6-(lipoyl)lysine + NADH + H+ (R07618, EC 1.8.1.4). Catalysed by dihydrolipoyl dehydrogenase: lpdA (C7M52_02664).
Step 7: Succinyl-CoA <=> Succinate. ATP + Succinate + CoA <=> ADP + Orthophosphate + Succinyl-CoA (R00405, EC 6.2.1.5). Catalysed by succinyl-CoA synthetase alpha subunit: sucD (C7M52_02173); succinyl-CoA synthetase beta subunit: sucC (C7M52_02174).
Step 8: Succinate <=> Fumarate. Quinone + Succinate <=> Hydroquinone + Fumarate (R02164, EC 1.3.5.1). Catalysed by succinate dehydrogenase flavoprotein subunit: sdhA (C7M52_02178); succinate dehydrogenase iron-sulfur subunit: sdhB (C7M52_02177); succinate dehydrogenase cytochrome b subunit: sdhC (C7M52_02180); succinate dehydrogenase membrane anchor subunit: sdhD (C7M52_02179); succinate dehydrogenase flavoprotein subunit: frdA (C7M52_04016); succinate dehydrogenase iron-sulfur subunit: frdB (C7M52_04015); succinate dehydrogenase subunit C: frdC (C7M52_04014); succinate dehydrogenase subunit D: frdD (C7M52_04013).
Step 9: Fumarate <=> (S)-Malate. (S)-Malate <=> Fumarate + H2O (R01082, EC 4.2.1.2). Catalysed by fumarate hydratase, class II: fumC (C7M52_01534).
Step 10: (S)-Malate <=> Oxaloacetate. (S)-Malate + NAD+ <=> Oxaloacetate + NADH + H+ (R00342, EC 1.1.1.37). Catalysed by malate dehydrogenase: mdh_3 (C7M52_03040). Alternatively: (S)-Malate + Quinone <=> Oxaloacetate + Hydroquinone (R00361, EC 1.1.5.4). Catalysed by malate dehydrogenase (quinone): mqo_1 (C7M52_01784), mqo_2 (C7M52_03331).

Reaction sequence 5:
Step 1: 5-Phospho-alpha-D-ribose 1-diphosphate + L-Glutamine <=> 5-Phosphoribosylamine. 5-Phosphoribosylamine + Diphosphate + L-Glutamate <=> L-Glutamine + 5-Phospho-alpha-D-ribose 1-diphosphate + H2O (R01072, EC 2.4.2.14). Catalysed by amidophosphoribosyltransferase: purF (C7M52_00716).
Step 2: 5-Phosphoribosylamine <=> 5'-Phosphoribosylglycinamide. ATP + 5-Phosphoribosylamine + Glycine <=> ADP + Orthophosphate + 5'-Phosphoribosylglycinamide (R04144, EC 6.3.4.13). Catalysed by phosphoribosylamine---glycine ligase: purD (C7M52_03880).
Step 3: 5'-Phosphoribosylglycinamide <=> 5'-Phosphoribosyl-N-formylglycinamide. 10-Formyltetrahydrofolate + 5'-Phosphoribosylglycinamide <=> Tetrahydrofolate + 5'-Phosphoribosyl-N-formylglycinamide (R04325, EC 2.1.2.2). Catalysed by phosphoribosylglycinamide formyltransferase 1: purN (C7M52_00534). Alternatively: Formate + ATP + 5'-Phosphoribosylglycinamide <=> ADP + Orthophosphate + 5'-Phosphoribosyl-N-formylglycinamide (R06974, EC 6.3.1.21). Catalysed by phosphoribosylglycinamide formyltransferase 2: purT (C7M52_01196).
Step 4: 5'-Phosphoribosyl-N-formylglycinamide <=> 2-(Formamido)-N1-(5'-phosphoribosyl)acetamidine. ATP + 5'-Phosphoribosyl-N-formylglycinamide + L-Glutamine + H2O <=> ADP + Orthophosphate + 2-(Formamido)-N1-(5'-phosphoribosyl)acetamidine + L-Glutamate (R04463, EC 6.3.5.3). Catalysed by phosphoribosylformylglycinamidine synthase: purL (C7M52_00479).
Step 5: 2-(Formamido)-N1-(5'-phosphoribosyl)acetamidine <=> Aminoimidazole ribotide. ATP + 2-(Formamido)-N1-(5'-phosphoribosyl)acetamidine <=> ADP + Orthophosphate + Aminoimidazole ribotide (R04208, EC 6.3.3.1). Catalysed by phosphoribosylformylglycinamidine cyclo-ligase: purM (C7M52_00535).
Step 6: Aminoimidazole ribotide <=> 5-Carboxyamino-1-(5-phospho-D-ribosyl)imidazole. ATP + Aminoimidazole ribotide + HCO3- <=> ADP + Orthophosphate + 5-Carboxyamino-1-(5-phospho-D-ribosyl)imidazole (R07404, EC 6.3.4.18). Catalysed by 5-(carboxyamino)imidazole ribonucleotide synthase: purK (C7M52_02284).
Step 7: 5-Carboxyamino-1-(5-phospho-D-ribosyl)imidazole <=> 1-(5-Phospho-D-ribosyl)-5-amino-4-imidazolecarboxylate (R07405, EC 5.4.99.18). Catalysed by 5-(carboxyamino)imidazole ribonucleotide mutase: purE (C7M52_02283).
Step 8: 1-(5-Phospho-D-ribosyl)-5-amino-4-imidazolecarboxylate <=> 1-(5'-Phosphoribosyl)-5-amino-4-(N-succinocarboxamide)-imidazole. ATP + 1-(5-Phospho-D-ribosyl)-5-amino-4-imidazolecarboxylate + L-Aspartate <=> ADP + Orthophosphate + 1-(5'-Phosphoribosyl)-5-amino-4-(N-succinocarboxamide)-imidazole (R04591, EC 6.3.2.6). Catalysed by phosphoribosylaminoimidazole-succinocarboxamide synthase: purC (C7M52_00548).
Step 9: 1-(5'-Phosphoribosyl)-5-amino-4-(N-succinocarboxamide)-imidazole <=> 1-(5'-Phosphoribosyl)-5-amino-4-imidazolecarboxamide. 1-(5'-Phosphoribosyl)-5-amino-4-(N-succinocarboxamide)-imidazole <=> Fumarate + 1-(5'-Phosphoribosyl)-5-amino-4-imidazolecarboxamide (R04559, EC 4.3.2.2). Catalysed by adenylosuccinate lyase: purB (C7M52_01817).
Step 10: 1-(5'-Phosphoribosyl)-5-amino-4-imidazolecarboxamide <=> 1-(5'-Phosphoribosyl)-5-formamido-4-imidazolecarboxamide. 10-Formyltetrahydrofolate + 1-(5'-Phosphoribosyl)-5-amino-4-imidazolecarboxamide <=> Tetrahydrofolate + 1-(5'-Phosphoribosyl)-5-formamido-4-imidazolecarboxamide (R04560, EC 2.1.2.3). Catalysed by phosphoribosylaminoimidazolecarboxamide formyltransferase / IMP cyclohydrolase: purH (C7M52_03881).
Step 11: 1-(5'-Phosphoribosyl)-5-formamido-4-imidazolecarboxamide <=> IMP. IMP + H2O <=> 1-(5'-Phosphoribosyl)-5-formamido-4-imidazolecarboxamide (R01127, EC 3.5.4.10). Catalysed by phosphoribosylaminoimidazolecarboxamide formyltransferase / IMP cyclohydrolase: purH.

Reaction sequence 6:
Step 1: beta-D-Glucose 6-phosphate <=> D-Glucono-1,5-lactone 6-phosphate. beta-D-Glucose 6-phosphate + NADP+ <=> D-Glucono-1,5-lactone 6-phosphate + NADPH + H+ (R02736, EC 1.1.1.363, 1.1.1.49). Catalysed by glucose-6-phosphate 1-dehydrogenase: zwf (C7M52_01194). Alternatively: beta-D-Glucose 6-phosphate + NAD+ <=> D-Glucono-1,5-lactone 6-phosphate + NADH + H+ (R10907, EC 1.1.1.363). Catalysed by glucose-6-phosphate 1-dehydrogenase: zwf.

The pathway described above: Metabolic pathways - Mixta theicola
KEGG pathway mthi01100
Class: Pathway map
